Metabolic pathways - Cohnella herbarum (part 5 of 7)
KEGG pathway cheb01100
Organism: Cohnella herbarum (Prokaryotes > Bacteria > Bacilli > Cohnella)
Derived from the reference map by orthology, which does not show that the pathway is active here.

## Further reactions
  S-Adenosyl-L-homocysteine <=> L-Homocysteine. S-Adenosyl-L-homocysteine + H2O <=> Adenosine + L-Homocysteine (R00192, EC 3.13.2.1). Catalysed by adenosylhomocysteinase: HH215_10720.
  1D-myo-Inositol 3-phosphate <=> myo-Inositol. 1D-myo-Inositol 3-phosphate + H2O <=> myo-Inositol + Orthophosphate (R01187, EC 3.1.3.25). Catalysed by myo-inositol-1(or 4)-monophosphatase: HH215_17415, HH215_26765.
  N4-Acetylaminobutanal <=> 4-Acetamidobutanoate. N4-Acetylaminobutanal + NAD+ + H2O <=> 4-Acetamidobutanoate + NADH + H+ (R05050, EC 1.2.1.3). Catalysed by aldehyde dehydrogenase (NAD+): HH215_15385, HH215_33975.
  Dihydrolipoylprotein <=> Lipoylprotein. Dihydrolipoylprotein + NAD+ <=> Lipoylprotein + NADH + H+ (R03815, EC 1.8.1.4). Catalysed by dihydrolipoyl dehydrogenase: lpdA.
  2-Oxo-2,3-dihydrofuran-5-acetate <=> 3-Oxoadipate. 2-Oxo-2,3-dihydrofuran-5-acetate + H2O <=> 3-Oxoadipate (R02991, EC 3.1.1.24). Catalysed by 3-oxoadipate enol-lactonase: HH215_06390.
  1-Acyl-sn-glycerol 3-phosphate <=> Phosphatidate. Phosphatidate + CoA <=> 1-Acyl-sn-glycerol 3-phosphate + Acyl-CoA (R02241, EC 2.3.1.51). Catalysed by 1-acyl-sn-glycerol-3-phosphate acyltransferase: HH215_03820.
  1-Pyrroline-4-hydroxy-2-carboxylate <=> 2,5-Dioxopentanoate. 1-Pyrroline-4-hydroxy-2-carboxylate + H2O <=> 2,5-Dioxopentanoate + Ammonia (R02280, EC 3.5.4.22). Catalysed by 1-pyrroline-4-hydroxy-2-carboxylate deaminase: HH215_34525.
  2,5-Dioxopentanoate <=> 2-Oxoglutarate. 2,5-Dioxopentanoate + NADP+ + H2O <=> 2-Oxoglutarate + NADPH + H+ (R00264, EC 1.2.1.3). Catalysed by aldehyde dehydrogenase (NAD+): HH215_15385, HH215_33975.
  (S)-1-Pyrroline-5-carboxylate <=> L-Proline. L-Proline + NAD+ <=> (S)-1-Pyrroline-5-carboxylate + NADH + H+ (R01248, EC 1.5.1.2). Catalysed by pyrroline-5-carboxylate reductase: HH215_04235.
  UDP-N-acetyl-D-galactosamine <=> UDP-N-acetyl-D-galactosaminuronic acid. UDP-N-acetyl-D-galactosamine + 2 NAD+ + H2O <=> UDP-N-acetyl-D-galactosaminuronic acid + 2 NADH + 2 H+ (R06894, EC 1.1.1.-). Catalysed by UDP-N-acetyl-D-glucosamine/UDP-N-acetyl-D-galactosamine dehydrogenase: HH215_03555.
  1,6-Anhydro-N-acetyl-beta-muramate <=> N-Acetylmuramic acid 6-phosphate. ATP + 1,6-Anhydro-N-acetyl-beta-muramate + H2O <=> ADP + N-Acetylmuramic acid 6-phosphate (R12755, EC 2.7.1.170). Catalysed by anhydro-N-acetylmuramic acid kinase: HH215_34350.
  Succinate semialdehyde <=> Succinate. Succinate semialdehyde + NAD+ + H2O <=> Succinate + NADH + H+ (R00713, EC 1.2.1.16). Catalysed by succinate-semialdehyde dehydrogenase / glutarate-semialdehyde dehydrogenase: HH215_33960.
  Succinate semialdehyde <=> Succinate. Succinate semialdehyde + NADP+ + H2O <=> Succinate + NADPH + H+ (R00714, EC 1.2.1.16, 1.2.1.79). Catalysed by succinate-semialdehyde dehydrogenase / glutarate-semialdehyde dehydrogenase: HH215_33960.
  alpha-D-Glucose 6-phosphate <=> D-Glucose 1-phosphate. D-Glucose 1-phosphate <=> alpha-D-Glucose 6-phosphate (R00959, EC 5.4.2.2). Catalysed by phosphoglucomutase: HH215_20270.
  Dihydrolipoylprotein <=> Enzyme N6-(dihydrolipoyl)lysine. Dihydrolipoylprotein + Lipoyl-carrier protein E2 <=> Glycine cleavage system H + Enzyme N6-(dihydrolipoyl)lysine (R12432, EC 2.3.1.204). Catalysed by lipoyl-[GcvH]:protein N-lipoyltransferase: HH215_27050.
  L-Arogenate <=> L-Phenylalanine. L-Arogenate <=> L-Phenylalanine + H2O + CO2 (R00691, EC 4.2.1.51). Catalysed by prephenate dehydratase: pheA.
  Nitrite <=> Ammonia. Ammonia + 2 H2O + 6 Oxidized ferredoxin <=> Nitrite + 6 Reduced ferredoxin + 6 H+ (R00790, EC 1.7.7.1). Catalysed by ferredoxin-nitrite reductase: HH215_19555.
  D-Glucose 1-phosphate <=> D-Glucose 6-phosphate (R08639, EC 5.4.2.2). Catalysed by phosphoglucomutase: HH215_20270.
  GDP-4-dehydro-6-deoxy-D-mannose <=> GDP-L-fucose. GDP-L-fucose + NADP+ <=> GDP-4-dehydro-6-deoxy-D-mannose + NADPH + H+ (R05692, EC 1.1.1.271). Catalysed by GDP-L-fucose synthase: HH215_19875, HH215_31065.
  UDP-N-acetyl-alpha-D-glucosamine <=> UDP-N-acetyl-D-mannosamine (R00420, EC 5.1.3.14). Catalysed by UDP-N-acetylglucosamine 2-epimerase (non-hydrolysing): wecB (HH215_13300), wecB (HH215_20455).
  Hexadecanoic acid <=> Palmitoyl-CoA. ATP + Hexadecanoic acid + CoA <=> AMP + Palmitoyl-CoA + Diphosphate (R01280, EC 6.2.1.3). Catalysed by long-chain-fatty-acid---CoA ligase: HH215_28685.
  Ubiquinone + NADH + H+ => Ubiquinol + NAD+. Ubiquinone + NADH + H+ + 4 H+ <=> Ubiquinol + NAD+ + 4 H+ (R11945, EC 7.1.1.2). Catalysed by NADH-quinone oxidoreductase subunit A: HH215_20400; NADH-quinone oxidoreductase subunit B: HH215_20395; NADH-quinone oxidoreductase subunit D: HH215_20385; NADH-quinone oxidoreductase subunit H: nuoH (HH215_20380); NADH-quinone oxidoreductase subunit I: nuoI (HH215_20375); NADH-quinone oxidoreductase subunit J: HH215_20370; NADH-quinone oxidoreductase subunit K: nuoK (HH215_20365); NADH-quinone oxidoreductase subunit L: nuoL (HH215_20360); NADH-quinone oxidoreductase subunit M: HH215_20355; NADH-quinone oxidoreductase subunit N: HH215_20350.
  D-Ribose 5-phosphate <=> 5-Phospho-alpha-D-ribose 1-diphosphate. ATP + D-Ribose 5-phosphate <=> AMP + 5-Phospho-alpha-D-ribose 1-diphosphate (R01049, EC 2.7.6.1). Catalysed by ribose-phosphate pyrophosphokinase: HH215_23360, HH215_25755.
  D-Ribose 5-phosphate + D-Glyceraldehyde 3-phosphate + L-Glutamine <=> Pyridoxal phosphate. D-Ribose 5-phosphate + D-Glyceraldehyde 3-phosphate + L-Glutamine <=> Pyridoxal phosphate + L-Glutamate + 3 H2O + Orthophosphate (R10089, EC 4.3.3.6). Catalysed by pyridoxal 5'-phosphate synthase pdxS subunit: pdxS (HH215_23765); pyridoxal 5'-phosphate synthase pdxT subunit: pdxT (HH215_23770).
  2-Oxoadipate <=> Glutaryl-CoA. 2-Oxoadipate + CoA + NAD+ <=> Glutaryl-CoA + CO2 + NADH + H+ (R01933, EC 1.2.1.-). Catalysed by dihydrolipoyl dehydrogenase: lpdA; 2-oxoglutarate dehydrogenase E2 component (dihydrolipoamide succinyltransferase): odhB.
  Malonyl-[acyl-carrier protein] + Hexadecanoyl-[acp] <=> 3-Oxostearoyl-[acp]. Hexadecanoyl-[acp] + Malonyl-[acyl-carrier protein] <=> 3-Oxostearoyl-[acp] + Acyl-carrier protein + CO2 (R07762, EC 2.3.1.179). Catalysed by 3-oxoacyl-[acyl-carrier-protein] synthase II: fabF.
  3-Oxostearoyl-[acp] <=> (3R)-3-Hydroxyoctadecanoyl-[acyl-carrier protein]. 3-Oxostearoyl-[acp] + NADPH + H+ <=> (3R)-3-Hydroxyoctadecanoyl-[acyl-carrier protein] + NADP+ (R07763, EC 1.1.1.100). Catalysed by 3-oxoacyl-[acyl-carrier protein] reductase: HH215_05105, HH215_06110, HH215_07005, HH215_09090, fabG, HH215_12175, HH215_13795, HH215_19820, HH215_23560, HH215_27565.
  (3R)-3-Hydroxyoctadecanoyl-[acyl-carrier protein] <=> (2E)-Octadecenoyl-[acp]. (3R)-3-Hydroxyoctadecanoyl-[acyl-carrier protein] <=> (2E)-Octadecenoyl-[acp] + H2O (R07764, EC 2.3.1.-, 4.2.1.-). Catalysed by 3-hydroxyacyl-[acyl-carrier-protein] dehydratase: fabZ.
  (2E)-Octadecenoyl-[acp] <=> Octadecanoyl-[acyl-carrier protein]. (2E)-Octadecenoyl-[acp] + NADH + H+ <=> Octadecanoyl-[acyl-carrier protein] + NAD+ (R07765, EC 1.3.1.9). Catalysed by enoyl-[acyl-carrier protein] reductase I: fabI.
  Octanoic acid <=> [Lipoyl-carrier protein E2]-N6-octanoyl-L-lysine. ATP + Octanoic acid + Lipoyl-carrier protein E2 <=> [Lipoyl-carrier protein E2]-N6-octanoyl-L-lysine + AMP + Diphosphate (R12429, EC 6.3.1.20). Catalysed by lipoate---protein ligase: HH215_16025.
  Retinol <=> Retinal. Retinol + NAD+ <=> Retinal + NADH + H+ (R02124, EC 1.1.1.1). Catalysed by S-(hydroxymethyl)glutathione dehydrogenase / alcohol dehydrogenase: HH215_13050, HH215_33980, HH215_35345.
  CoA <=> Acyl-carrier protein. CoA + Apo-[acyl-carrier protein] <=> Adenosine 3',5'-bisphosphate + Acyl-carrier protein (R01625, EC 2.7.8.7). Catalysed by holo-[acyl-carrier protein] synthase: acpS (HH215_17580).
  Acetoacetyl-CoA <=> Acetoacetate. Succinyl-CoA + Acetoacetate <=> Succinate + Acetoacetyl-CoA (R00410, EC 2.8.3.5). Catalysed by 3-oxoacid CoA-transferase subunit A: HH215_06155; 3-oxoacid CoA-transferase subunit B: HH215_06160.
  Acetoacetyl-CoA <=> (S)-3-Hydroxybutanoyl-CoA. (S)-3-Hydroxybutanoyl-CoA + NADP+ <=> Acetoacetyl-CoA + NADPH + H+ (R01976, EC 1.1.1.157). Catalysed by 3-hydroxybutyryl-CoA dehydrogenase: HH215_04195, HH215_06145.
  Crotonoyl-CoA <=> Butanoyl-CoA. Butanoyl-CoA + NAD+ <=> Crotonoyl-CoA + NADH + H+ (R01171, EC 1.3.1.44). Catalysed by enoyl-[acyl-carrier protein] reductase / trans-2-enoyl-CoA reductase (NAD+): HH215_24975.
  Propanoyl-CoA <=> Propanoyl phosphate. Propanoyl-CoA + Orthophosphate <=> Propanoyl phosphate + CoA (R00921, EC 2.3.1.8). Catalysed by putative phosphotransacetylase: HH215_09010.
  Propanoyl-CoA <=> 2-Methylacetoacetyl-CoA. Propanoyl-CoA + Acetyl-CoA <=> CoA + 2-Methylacetoacetyl-CoA (R00927, EC 2.3.1.16). Catalysed by acetyl-CoA acyltransferase: HH215_28675.
  Propanoyl-CoA <=> Enzyme N6-(S-propyldihydrolipoyl)lysine. Propanoyl-CoA + Enzyme N6-(dihydrolipoyl)lysine <=> CoA + Enzyme N6-(S-propyldihydrolipoyl)lysine (R10998, EC 2.3.1.168). Catalysed by 2-oxoisovalerate dehydrogenase E2 component (dihydrolipoyl transacylase): HH215_03435.
  Fumarate <=> L-Aspartate. L-Aspartate <=> Fumarate + Ammonia (R00490, EC 4.3.1.1). Catalysed by aspartate ammonia-lyase: aspA (HH215_13730).
  L-Glutamate <=> L-Glutamine. L-Glutamine + H2O <=> L-Glutamate + Ammonia (R00256, EC 3.5.1.2, 6.3.5.5). Catalysed by carbamoyl-phosphate synthase large subunit: carB, HH215_19925; carbamoyl-phosphate synthase small subunit: carA; phosphoribosylformylglycinamidine synthase subunit PurQ / glutaminase: purQ.
  2-Oxoglutaramate <=> 2-Oxoglutarate. 2-Oxoglutaramate + H2O <=> 2-Oxoglutarate + Ammonia (R00269, EC 3.5.1.3). Catalysed by omega-amidase: HH215_04255.
  L-Glutamate <=> D-Glutamate (R00260, EC 5.1.1.3). Catalysed by glutamate racemase: racE (HH215_11805), murI (HH215_24935).
  2-Oxoglutarate <=> L-Glutamate. 2 L-Glutamate + NADP+ <=> L-Glutamine + 2-Oxoglutarate + NADPH + H+ (R00114, EC 1.4.1.13). Catalysed by glutamate synthase (NADPH) large chain: gltB; glutamate synthase (NADPH) small chain: HH215_04810, HH215_17890.
  Glyoxylate <=> Glycolate. Glycolate + NADP+ <=> Glyoxylate + NADPH + H+ (R00465, EC 1.1.1.79). Catalysed by glyoxylate/hydroxypyruvate/2-ketogluconate reductase: HH215_22695.
  Glyoxylate <=> Glycolate. Glycolate + Acceptor <=> Glyoxylate + Reduced acceptor (R00476, EC 1.1.99.14). Catalysed by glycolate dehydrogenase FAD-linked subunit: HH215_31705; glycolate dehydrogenase iron-sulfur subunit: HH215_31710.
  Hydroxypyruvate <=> 2-Hydroxy-3-oxopropanoate (R01394, EC 5.3.1.22). Catalysed by hydroxypyruvate isomerase: HH215_29695.
  Glycine <=> L-2-Amino-3-oxobutanoic acid. Acetyl-CoA + Glycine <=> CoA + L-2-Amino-3-oxobutanoic acid (R00371, EC 2.3.1.29). Catalysed by glycine C-acetyltransferase: HH215_16635.
  alpha-Aminopropiononitrile <=> Alanine. alpha-Aminopropiononitrile + 2 H2O <=> Alanine + Ammonia (R03542, EC 3.5.5.1). Catalysed by nitrilase: HH215_02120.
  gamma-Amino-gamma-cyanobutanoate <=> Glutamate. gamma-Amino-gamma-cyanobutanoate + 2 H2O <=> Glutamate + Ammonia (R01887, EC 3.5.5.1). Catalysed by nitrilase: HH215_02120.
  Acetate <=> Acetyl adenylate. ATP + Acetate <=> Diphosphate + Acetyl adenylate (R00316, EC 6.2.1.1). Catalysed by acetyl-CoA synthetase: acsA.
  Acetyl adenylate <=> Acetyl-CoA. Acetyl adenylate + CoA <=> AMP + Acetyl-CoA (R00236, EC 6.2.1.1). Catalysed by acetyl-CoA synthetase: acsA.
  Acetaldehyde <=> Acetate. Acetaldehyde + NAD+ + H2O <=> Acetate + NADH + H+ (R00710, EC 1.2.1.3). Catalysed by aldehyde dehydrogenase (NAD+): HH215_15385, HH215_33975.
  Acetaldehyde <=> Phosphonoacetaldehyde. Phosphonoacetaldehyde + H2O <=> Acetaldehyde + Orthophosphate (R00747, EC 3.11.1.1). Catalysed by phosphonoacetaldehyde hydrolase: HH215_01150.
  alpha-D-Ribose 1-methylphosphonate 5-triphosphate <=> alpha-D-Ribose 1-methylphosphonate 5-phosphate. alpha-D-Ribose 1-methylphosphonate 5-triphosphate + H2O <=> alpha-D-Ribose 1-methylphosphonate 5-phosphate + Diphosphate (R10186, EC 3.6.1.63). Catalysed by alpha-D-ribose 1-methylphosphonate 5-triphosphate diphosphatase: HH215_14385.
  Pyruvate <=> Acetyl-CoA. Acetyl-CoA + Formate <=> CoA + Pyruvate (R00212, EC 2.3.1.54). Catalysed by formate C-acetyltransferase: pflB (HH215_34130).
  Pyruvate <=> L-Cysteine. L-Cysteine + H2O <=> Hydrogen sulfide + Pyruvate + Ammonia (R00782, EC 4.4.1.13). Catalysed by cysteine-S-conjugate beta-lyase: HH215_33480.
  L-Cystine <=> Thiocysteine. L-Cystine + H2O <=> Pyruvate + Ammonia + Thiocysteine (R02408, EC 4.4.1.13). Catalysed by cysteine-S-conjugate beta-lyase: HH215_33480.
  D-Alanine <=> D-Alanyl-D-alanine. ATP + 2 D-Alanine <=> ADP + Orthophosphate + D-Alanyl-D-alanine (R01150, EC 6.3.2.4). Catalysed by D-alanine-D-alanine ligase: HH215_17445.
  Pyruvate <=> Mercaptopyruvate. Mercaptopyruvate + Thioredoxin <=> Hydrogen sulfide + Pyruvate + Thioredoxin disulfide (R03105, EC 2.8.1.2). Catalysed by thiosulfate/3-mercaptopyruvate sulfurtransferase: HH215_24035, HH215_24260.
  L-Cysteine + [Enzyme]-cysteine <=> [Enzyme]-S-sulfanylcysteine. [Enzyme]-cysteine + L-Cysteine <=> [Enzyme]-S-sulfanylcysteine + L-Alanine (R07460, EC 2.8.1.7). Catalysed by cysteine desulfurase: HH215_10850, HH215_11460.
  Phosphoenolpyruvate <=> Pyruvate. Nucleoside triphosphate + Pyruvate <=> NDP + Phosphoenolpyruvate (R02320, EC 2.7.1.40). Catalysed by pyruvate kinase: pyk.
  Oxaloacetate <=> L-Aspartate. L-Aspartate + H2O + Oxygen <=> Oxaloacetate + Ammonia + Hydrogen peroxide (R00357, EC 1.4.3.16). Catalysed by L-aspartate oxidase: nadB.
  Glyoxylate <=> Glycolate. Glycolate + NAD+ <=> Glyoxylate + NADH + H+ (R00717, EC 1.1.1.26). Catalysed by glyoxylate reductase: HH215_29215.
  2-Oxoglutarate <=> Succinyl-CoA. 2-Oxoglutarate + CoA + NAD+ <=> Succinyl-CoA + CO2 + NADH + H+ (R08549, EC 1.2.1.105). Catalysed by 2-oxoglutarate dehydrogenase E1 component: HH215_15745; dihydrolipoyl dehydrogenase: lpdA; 2-oxoglutarate dehydrogenase E2 component (dihydrolipoamide succinyltransferase): odhB.
  D-Glutamate <=> D-Glutamine. D-Glutamine + H2O <=> D-Glutamate + Ammonia (R01579, EC 3.5.1.2). Catalysed by phosphoribosylformylglycinamidine synthase subunit PurQ / glutaminase: purQ.
  5'-Methylthioadenosine <=> 5'-S-Methyl-5'-thioinosine. 5'-Methylthioadenosine + H2O <=> 5'-S-Methyl-5'-thioinosine + Ammonia (R09660, EC 3.5.4.31). Catalysed by 5-methylthioadenosine/S-adenosylhomocysteine deaminase: HH215_04165.
  2-Hydroxy-6-oxoocta-2,4,7-trienoate <=> 3-Vinylcatechol. 3-Vinylcatechol + Oxygen <=> 2-Hydroxy-6-oxoocta-2,4,7-trienoate (R05404, EC 1.13.11.2). Catalysed by catechol 2,3-dioxygenase: HH215_30120.
  (S)-Methylmalonate semialdehyde <=> Propanoyl-CoA. (S)-Methylmalonate semialdehyde + CoA + NAD+ <=> Propanoyl-CoA + CO2 + NADH + H+ (R00935, EC 1.2.1.27). Catalysed by malonate-semialdehyde dehydrogenase (acetylating) / methylmalonate-semialdehyde dehydrogenase: HH215_31565.
  (S)-Methylmalonate semialdehyde <=> Methylmalonate. (S)-Methylmalonate semialdehyde + NAD+ + H2O <=> Methylmalonate + NADH + H+ (R03869, EC 1.2.1.3). Catalysed by aldehyde dehydrogenase (NAD+): HH215_15385, HH215_33975.
  2-Methylpropanoyl-CoA <=> [Dihydrolipoyllysine-residue (2-methylpropanoyl)transferase] S-(2-methylpropanoyl)dihydrolipoyllysine. 2-Methylpropanoyl-CoA + Enzyme N6-(dihydrolipoyl)lysine <=> CoA + [Dihydrolipoyllysine-residue (2-methylpropanoyl)transferase] S-(2-methylpropanoyl)dihydrolipoyllysine (R02662, EC 2.3.1.168). Catalysed by 2-oxoisovalerate dehydrogenase E2 component (dihydrolipoyl transacylase): HH215_03435.
  2-Phenylacetamide <=> Phenylacetic acid. 2-Phenylacetamide + H2O <=> Phenylacetic acid + Ammonia (R02540, EC 3.5.1.4). Catalysed by amidase: HH215_24855.
  L-Phenylalanine <=> 2-Phenylacetamide. L-Phenylalanine + Oxygen <=> 2-Phenylacetamide + CO2 (R00698, EC 1.11.1.21). Catalysed by catalase-peroxidase: katG (HH215_24380).
  Mandelonitrile <=> Prunasin. Prunasin + H2O <=> Mandelonitrile + D-Glucose (R02558, EC 3.2.1.21). Catalysed by beta-glucosidase: HH215_05435, HH215_06365, HH215_12100, HH215_18760, HH215_18830; beta-glucosidase: HH215_32715.
  Prunasin <=> Amygdalin. Prunasin + D-Glucose <=> Amygdalin + H2O (R02985, EC 3.2.1.21). Catalysed by beta-glucosidase: HH215_05435, HH215_06365, HH215_12100, HH215_18760, HH215_18830; beta-glucosidase: HH215_32715.
  Isoquercitrin <=> Rutin. Rutin + H2O <=> Isoquercitrin + beta-L-Rhamnose (R13063, EC 3.2.1.40). Catalysed by alpha-L-rhamnosidase: HH215_01555, HH215_06070, HH215_06545, HH215_18250, HH215_18805, HH215_22705, HH215_30200.
  Quercetin <=> Isoquercitrin. Isoquercitrin + H2O <=> Quercetin + beta-D-Glucose (R13065, EC 3.2.1.21). Catalysed by beta-glucosidase: HH215_05435, HH215_06365, HH215_12100, HH215_18760, HH215_18830; beta-glucosidase: HH215_32715.
  4-Coumaryl alcohol <=> p-Hydroxyphenyl lignin (R04007, EC 1.11.1.21). Catalysed by catalase-peroxidase: katG.
  Coniferyl alcohol <=> Guaiacyl lignin (R02596, EC 1.11.1.21). Catalysed by catalase-peroxidase: katG.
  Sinapyl alcohol <=> Syringyl lignin (R03919, EC 1.11.1.21). Catalysed by catalase-peroxidase: katG.
  Itaconate <=> Itaconyl-CoA. ATP + Itaconate + CoA <=> ADP + Orthophosphate + Itaconyl-CoA (R02404, EC 6.2.1.5). Catalysed by succinyl-CoA synthetase alpha subunit: sucD; succinyl-CoA synthetase beta subunit: sucC.
  Glycerone phosphate <=> Methylglyoxal. Glycerone phosphate <=> Methylglyoxal + Orthophosphate (R01016, EC 4.2.3.3). Catalysed by methylglyoxal synthase: HH215_04110.
  2-Deoxy-5-keto-D-gluconic acid 6-phosphate <=> 2-Deoxy-5-keto-D-gluconic acid. 2-Deoxy-5-keto-D-gluconic acid + ATP <=> 2-Deoxy-5-keto-D-gluconic acid 6-phosphate + ADP (R05661, EC 2.7.1.92). Catalysed by 5-dehydro-2-deoxygluconokinase: iolC (HH215_31555).
  D-Ribulose 5-phosphate <=> D-Ribulose. ATP + D-Ribulose <=> ADP + D-Ribulose 5-phosphate (R01526, EC 2.7.1.16). Catalysed by L-ribulokinase: HH215_30490; ribulokinase: HH215_08380.
  GTP <=> Guanosine 3'-diphosphate 5'-triphosphate. ATP + GTP <=> AMP + Guanosine 3'-diphosphate 5'-triphosphate (R00429, EC 2.7.6.5). Catalysed by GTP diphosphokinase / guanosine-3',5'-bis(diphosphate) 3'-diphosphatase: HH215_00620; GTP pyrophosphokinase: HH215_00915, HH215_09535.
  Guanosine 3',5'-bis(diphosphate) <=> GDP. Guanosine 3',5'-bis(diphosphate) + H2O <=> GDP + Diphosphate (R00336, EC 3.1.7.2). Catalysed by GTP diphosphokinase / guanosine-3',5'-bis(diphosphate) 3'-diphosphatase: HH215_00620.
  GDP <=> GTP. GTP + Pyruvate <=> GDP + Phosphoenolpyruvate (R00430, EC 2.7.1.40). Catalysed by pyruvate kinase: pyk.
  Guanine <=> GMP. GMP + Diphosphate <=> Guanine + 5-Phospho-alpha-D-ribose 1-diphosphate (R01229, EC 2.4.2.22, 2.4.2.8). Catalysed by hypoxanthine phosphoribosyltransferase: hpt (HH215_23635); xanthine phosphoribosyltransferase: HH215_01005, HH215_01795.
  Xanthine <=> Xanthosine 5'-phosphate. Xanthosine 5'-phosphate + Diphosphate <=> Xanthine + 5-Phospho-alpha-D-ribose 1-diphosphate (R02142, EC 2.4.2.22, 2.4.2.8). Catalysed by hypoxanthine phosphoribosyltransferase: hpt; xanthine phosphoribosyltransferase: HH215_01005, HH215_01795.
  Xanthosine <=> Xanthine. Xanthosine + Orthophosphate <=> Xanthine + alpha-D-Ribose 1-phosphate (R02297, EC 2.4.2.1). Catalysed by purine-nucleoside phosphorylase: HH215_00735, HH215_03525; purine/pyrimidine-nucleoside phosphorylase: HH215_32390.
  dGTP <=> Deoxyguanosine. dGTP + H2O <=> Deoxyguanosine + Triphosphate (R01856, EC 3.1.5.1). Catalysed by dGTPase: dgt (HH215_05090).
  Deoxyguanosine <=> dGMP. dGMP + H2O <=> Deoxyguanosine + Orthophosphate (R01968, EC 3.1.3.89). Catalysed by 5'-deoxynucleotidase: yfbR (HH215_12685).
  Deoxyguanosine <=> Guanine. Deoxyguanosine + Orthophosphate <=> Guanine + 2-Deoxy-D-ribose 1-phosphate (R01969, EC 2.4.2.1). Catalysed by purine-nucleoside phosphorylase: HH215_00735, HH215_03525.
  Dihydrofolate <=> Folate. Dihydrofolate + NAD+ <=> Folate + NADH + H+ (R02235, EC 1.5.1.3). Catalysed by dihydrofolate reductase: HH215_04805.
  Folate <=> Tetrahydrofolate. Tetrahydrofolate + 2 NAD+ <=> Folate + 2 NADH + 2 H+ (R00937, EC 1.5.1.3). Catalysed by dihydrofolate reductase: HH215_04805.
  Tetrahydrofolate <=> 10-Formyltetrahydrofolate. 10-Formyltetrahydrofolate + H2O <=> Formate + Tetrahydrofolate (R00944, EC 3.5.1.10). Catalysed by formyltetrahydrofolate deformylase: purU (HH215_32380).
  Tetrahydrofolate <=> 10-Formyltetrahydrofolate. L-Methionyl-tRNA + 10-Formyltetrahydrofolate <=> Tetrahydrofolate + N-Formylmethionyl-tRNA (R03940, EC 2.1.2.9). Catalysed by methionyl-tRNA formyltransferase: HH215_09930.
  Tetrahydrofolate <=> 5,10-Methenyltetrahydrofolate. 5'-Phosphoribosylglycinamide + 5,10-Methenyltetrahydrofolate + H2O <=> 5'-Phosphoribosyl-N-formylglycinamide + Tetrahydrofolate (R04326, EC 2.1.2.2). Catalysed by phosphoribosylglycinamide formyltransferase 1: HH215_17280.
  Folate <=> Tetrahydrofolate. Tetrahydrofolate + 2 NADP+ <=> Folate + 2 NADPH + 2 H+ (R00940, EC 1.5.1.3). Catalysed by dihydrofolate reductase: HH215_04805.
  Dihydrofolate <=> Folate. Dihydrofolate + NADP+ <=> Folate + NADPH + H+ (R02236, EC 1.5.1.3). Catalysed by dihydrofolate reductase: HH215_04805.
  L-Methionine <=> Methanethiol. O-Acetyl-L-homoserine + Methanethiol <=> L-Methionine + Acetate (R00651, EC 2.5.1.49). Catalysed by O-acetylhomoserine (thiol)-lyase: HH215_11185.
  Thiosulfate <=> Sulfite. Thiosulfate + Cyanide ion <=> Sulfite + Thiocyanate (R01931, EC 2.8.1.1). Catalysed by thiosulfate/3-mercaptopyruvate sulfurtransferase: HH215_24035, HH215_24260.
  P1,P4-Bis(5'-adenosyl)tetraphosphate <=> ADP. P1,P4-Bis(5'-adenosyl)tetraphosphate + H2O <=> 2 ADP (R00125, EC 3.6.1.41). Catalysed by bis(5'-nucleosyl)-tetraphosphatase (symmetrical): HH215_11240.
  Adenosine <=> Adenine. Adenosine + Orthophosphate <=> Adenine + alpha-D-Ribose 1-phosphate (R01561, EC 2.4.2.1). Catalysed by purine-nucleoside phosphorylase: HH215_00735, HH215_03525; purine-nucleoside/S-methyl-5'-thioadenosine phosphorylase / adenosine deaminase: pgeF; purine/pyrimidine-nucleoside phosphorylase: HH215_32390.
  AMP <=> Adenine. AMP + Diphosphate <=> Adenine + 5-Phospho-alpha-D-ribose 1-diphosphate (R00190, EC 2.4.2.7). Catalysed by adenine phosphoribosyltransferase: HH215_00615.
  dATP <=> dADP. dATP + Pyruvate <=> dADP + Phosphoenolpyruvate (R01138, EC 2.7.1.40). Catalysed by pyruvate kinase: pyk.
  dADP <=> dAMP. ATP + dAMP <=> ADP + dADP (R01547, EC 2.7.4.3). Catalysed by adenylate kinase: HH215_19085.
  dAMP <=> Deoxyadenosine. dAMP + H2O <=> Deoxyadenosine + Orthophosphate (R02088, EC 3.1.3.89). Catalysed by 5'-deoxynucleotidase: yfbR.
  Deoxyadenosine <=> Deoxyinosine. Deoxyadenosine + H2O <=> Deoxyinosine + Ammonia (R02556, EC 3.5.4.4). Catalysed by adenosine deaminase: add.
  Deoxyadenosine <=> Adenine. Deoxyadenosine + Orthophosphate <=> Adenine + 2-Deoxy-D-ribose 1-phosphate (R02557, EC 2.4.2.1). Catalysed by purine-nucleoside phosphorylase: HH215_00735, HH215_03525.
  Methanesulfonic acid <=> Sulfite. Methanesulfonic acid + Reduced FMN + Oxygen <=> FMN + Sulfite + H2O + Formaldehyde (R10206, EC 1.14.14.34, 1.14.14.5). Catalysed by FMN reductase: HH215_30575, ssuE (HH215_33820); alkanesulfonate monooxygenase: ssuD (HH215_06445), ssuD (HH215_20815), ssuD (HH215_33280).
  L-Methionine <=> L-Methionine S-oxide. L-Methionine + Thioredoxin disulfide + H2O <=> L-Methionine S-oxide + Thioredoxin (R02025, EC 1.8.4.14). Catalysed by L-methionine (R)-S-oxide reductase: HH215_06225.
  Cob(I)yrinate a,c diamide <=> Adenosyl cobyrinate a,c diamide. Cob(I)yrinate a,c diamide + ATP <=> Adenosyl cobyrinate a,c diamide + Triphosphate (R05220, EC 2.5.1.17). Catalysed by cob(I)alamin adenosyltransferase: HH215_33215; cob(I)alamin adenosyltransferase: cobO.
  1-(5'-Phosphoribosyl)-5-amino-4-imidazolecarboxamide <=> 5-Amino-4-imidazolecarboxyamide. 1-(5'-Phosphoribosyl)-5-amino-4-imidazolecarboxamide + Diphosphate <=> 5-Amino-4-imidazolecarboxyamide + 5-Phospho-alpha-D-ribose 1-diphosphate (R04378, EC 2.4.2.7). Catalysed by adenine phosphoribosyltransferase: HH215_00615.
  Hypoxanthine <=> Adenine. Adenine + H2O <=> Hypoxanthine + Ammonia (R01244, EC 3.5.4.2). Catalysed by adenine deaminase: HH215_01700.
  Hypoxanthine <=> Deoxyinosine. Deoxyinosine + Orthophosphate <=> Hypoxanthine + 2-Deoxy-D-ribose 1-phosphate (R02748, EC 2.4.2.1). Catalysed by purine-nucleoside phosphorylase: HH215_00735, HH215_03525.
  IMP <=> Hypoxanthine. IMP + Diphosphate <=> Hypoxanthine + 5-Phospho-alpha-D-ribose 1-diphosphate (R01132, EC 2.4.2.8). Catalysed by hypoxanthine phosphoribosyltransferase: hpt.
  Dimethylallyl diphosphate <=> tRNA containing 6-isopentenyladenosine. Dimethylallyl diphosphate + tRNA adenine <=> Diphosphate + tRNA containing 6-isopentenyladenosine (R01122, EC 2.5.1.75). Catalysed by tRNA dimethylallyltransferase: miaA (HH215_04525).
  3-Methyl-2-oxobutanoic acid <=> [Dihydrolipoyllysine-residue (2-methylpropanoyl)transferase] S-(2-methylpropanoyl)dihydrolipoyllysine. 3-Methyl-2-oxobutanoic acid + Enzyme N6-(lipoyl)lysine <=> [Dihydrolipoyllysine-residue (2-methylpropanoyl)transferase] S-(2-methylpropanoyl)dihydrolipoyllysine + CO2 (R01701, EC 1.2.4.4). Catalysed by 2-oxoisovalerate dehydrogenase E1 component subunit alpha: HH215_03425; 2-oxoisovalerate dehydrogenase E1 component subunit beta: HH215_03430.
  2-Oxobutanoate <=> Propanoyl-CoA. 2 Oxidized ferredoxin + 2-Oxobutanoate + CoA <=> 2 Reduced ferredoxin + Propanoyl-CoA + CO2 + 2 H+ (R01199, EC 1.2.7.1). Catalysed by pyruvate ferredoxin oxidoreductase alpha subunit: HH215_04865; pyruvate ferredoxin oxidoreductase gamma subunit: HH215_04860.
  2-Oxobutanoate <=> Propanoyl-CoA. 2-Oxobutanoate + CoA <=> Propanoyl-CoA + Formate (R06987, EC 2.3.1.54). Catalysed by formate C-acetyltransferase: pflB.
  2-Oxobutanoate <=> 2-(alpha-Hydroxypropyl)thiamine diphosphate. 2-Oxobutanoate + Thiamin diphosphate <=> 2-(alpha-Hydroxypropyl)thiamine diphosphate + CO2 (R10996, EC 1.2.4.4). Catalysed by 2-oxoisovalerate dehydrogenase E1 component subunit alpha: HH215_03425; 2-oxoisovalerate dehydrogenase E1 component subunit beta: HH215_03430.
  2-(alpha-Hydroxypropyl)thiamine diphosphate <=> Enzyme N6-(S-propyldihydrolipoyl)lysine. 2-(alpha-Hydroxypropyl)thiamine diphosphate + Enzyme N6-(lipoyl)lysine <=> Enzyme N6-(S-propyldihydrolipoyl)lysine + Thiamin diphosphate (R10997, EC 1.2.4.4). Catalysed by 2-oxoisovalerate dehydrogenase E1 component subunit alpha: HH215_03425; 2-oxoisovalerate dehydrogenase E1 component subunit beta: HH215_03430.
  (S)-3-Methyl-2-oxopentanoic acid <=> [Dihydrolipoyllysine-residue (2-methylpropanoyl)transferase] S-(2-methylbutanoyl)dihydrolipoyllysine. (S)-3-Methyl-2-oxopentanoic acid + Enzyme N6-(lipoyl)lysine <=> [Dihydrolipoyllysine-residue (2-methylpropanoyl)transferase] S-(2-methylbutanoyl)dihydrolipoyllysine + CO2 (R04225, EC 1.2.4.4). Catalysed by 2-oxoisovalerate dehydrogenase E1 component subunit alpha: HH215_03425; 2-oxoisovalerate dehydrogenase E1 component subunit beta: HH215_03430.
  (S)-2-Methylbutanoyl-CoA <=> [Dihydrolipoyllysine-residue (2-methylpropanoyl)transferase] S-(2-methylbutanoyl)dihydrolipoyllysine. (S)-2-Methylbutanoyl-CoA + Enzyme N6-(dihydrolipoyl)lysine <=> CoA + [Dihydrolipoyllysine-residue (2-methylpropanoyl)transferase] S-(2-methylbutanoyl)dihydrolipoyllysine (R03174, EC 2.3.1.168). Catalysed by 2-oxoisovalerate dehydrogenase E2 component (dihydrolipoyl transacylase): HH215_03435.
  alpha-D-Glucose <=> D-Fructose (R00878, EC 5.3.1.5). Catalysed by xylose isomerase: xylA (HH215_17660).
  D-Fructose <=> D-Fructose 6-phosphate. ATP + D-Fructose <=> ADP + D-Fructose 6-phosphate (R00760, EC 2.7.1.4). Catalysed by fructokinase: HH215_12260, HH215_17825, HH215_25445.
  D-Fructose 1-phosphate <=> Glycerone phosphate. D-Fructose 1-phosphate <=> Glycerone phosphate + D-Glyceraldehyde (R02568, EC 4.1.2.13). Catalysed by fructose-bisphosphate aldolase, class II: fba, HH215_30885, HH215_31560.
  alpha-D-Glucose <=> beta-D-Glucose (R01602, EC 5.1.3.3). Catalysed by aldose 1-epimerase: HH215_16815.
  beta-D-Glucose <=> beta-D-Glucose 6-phosphate. ATP + beta-D-Glucose <=> ADP + beta-D-Glucose 6-phosphate (R01600, EC 2.7.1.2). Catalysed by glucokinase: HH215_15780, HH215_25770.
  alpha-D-Glucose <=> Dextrin. Dextrin + H2O <=> D-Glucose + Dextrin (R01791, EC 3.2.1.10). Catalysed by oligo-1,6-glucosidase: HH215_19500.
  alpha-D-Glucose 6-phosphate <=> alpha-D-Glucose. Protein N(pi)-phospho-L-histidine + D-Glucose <=> Protein histidine + alpha-D-Glucose 6-phosphate (R02738, EC 2.7.1.199). Catalysed by glucose PTS system EIICBA or EIICB component: HH215_10210.
  Cytidine <=> Uridine. Cytidine + H2O <=> Uridine + Ammonia (R01878, EC 3.5.4.5). Catalysed by cytidine deaminase: HH215_10940.
  Uracil <=> Cytosine. Cytosine + H2O <=> Uracil + Ammonia (R00974, EC 3.5.4.1). Catalysed by cytosine/creatinine deaminase: HH215_28080, codA (HH215_28130).
  Cytidine <=> Cytosine. Cytidine + Orthophosphate <=> Cytosine + alpha-D-Ribose 1-phosphate (R02296, EC 2.4.2.2). Catalysed by pyrimidine-nucleoside phosphorylase: HH215_00730; purine/pyrimidine-nucleoside phosphorylase: HH215_32390.
  CMP <=> Cytidine. ATP + Cytidine <=> ADP + CMP (R00513, EC 2.7.1.48). Catalysed by uridine kinase: udk (HH215_26945).
  CMP <=> Cytidine. UTP + Cytidine <=> UDP + CMP (R00516). Catalysed by uridine kinase: udk.
  CMP <=> Cytidine. GTP + Cytidine <=> GDP + CMP (R00517, EC 2.7.1.48). Catalysed by uridine kinase: udk.
  CMP <=> Cytidine. dATP + Cytidine <=> dADP + CMP (R01548). Catalysed by uridine kinase: udk.
  CMP <=> Cytidine. dGTP + Cytidine <=> dGDP + CMP (R02091). Catalysed by uridine kinase: udk.
  CMP <=> Cytidine. dCTP + Cytidine <=> dCDP + CMP (R02371). Catalysed by uridine kinase: udk.
  CMP <=> Cytidine. dUTP + Cytidine <=> dUDP + CMP (R02372). Catalysed by uridine kinase: udk.
  CDP <=> CMP. ATP + CMP <=> ADP + CDP (R00512, EC 2.7.4.25). Catalysed by CMP/dCMP kinase: HH215_03815.
  dUDP <=> dUMP. ATP + dUMP <=> ADP + dUDP (R02098, EC 2.7.4.9). Catalysed by dTMP kinase: HH215_23240.
  dUMP <=> dCMP. dCMP + H2O <=> dUMP + Ammonia (R01663, EC 3.5.4.12). Catalysed by dCMP deaminase: HH215_11180.
  L-Serine <=> Dehydroalanine. L-Serine <=> Dehydroalanine + H2O (R00590, EC 4.3.1.17). Catalysed by L-serine dehydratase: sdaAB, sdaAA.
  L-Serine <=> 5,10-Methylenetetrahydromethanopterin. L-Serine + 5,6,7,8-Tetrahydromethanopterin <=> 5,10-Methylenetetrahydromethanopterin + Glycine + H2O (R09099, EC 2.1.2.1). Catalysed by glycine hydroxymethyltransferase: HH215_20470.
  Chitin <=> N-Acetyl-D-glucosamine. Chitin + H2O <=> N-Acetyl-D-glucosamine + Chitin (R01206, EC 3.2.1.14). Catalysed by chitinase: HH215_33620.
  Chitin <=> Chitobiose. Chitin + H2O <=> Chitobiose + Chitin (R02334, EC 3.2.1.14). Catalysed by chitinase: HH215_33620.
